Inositol phosphate metabolism - Francisella tularensis subsp. novicida F6168
KEGG pathway ftd00562
Organism: Francisella tularensis subsp. novicida F6168 (Prokaryotes > Bacteria > other Gammaproteobacteria > Francisella)
The steps and any description are KEGG's general ones. This genome's genes are matched to them by orthology.
Class: Metabolism > Carbohydrate metabolism

Reactions
  1D-myo-Inositol 3-phosphate => myo-Inositol. 1D-myo-Inositol 3-phosphate + H2O <=> myo-Inositol + Orthophosphate (R01187, EC 3.1.3.25). Catalysed by myo-inositol-1(or 4)-monophosphatase: AS84_1167.
  1-Phosphatidyl-D-myo-inositol => Inositol 1-phosphate. 1-Phosphatidyl-D-myo-inositol + H2O <=> Inositol 1-phosphate + 1,2-Diacyl-sn-glycerol (R03332, EC 3.1.4.3). Catalysed by phospholipase C: AS84_624.
  Inositol 1-phosphate => myo-Inositol. Inositol 1-phosphate + H2O <=> myo-Inositol + Orthophosphate (R01185, EC 3.1.3.25). Catalysed by myo-inositol-1(or 4)-monophosphatase: AS84_1167.
  Glycerone phosphate => D-Glyceraldehyde 3-phosphate. D-Glyceraldehyde 3-phosphate <=> Glycerone phosphate (R01015, EC 5.3.1.1). Catalysed by triosephosphate isomerase (TIM): tpiA (AS84_859).
  myo-Inositol 4-phosphate => myo-Inositol. myo-Inositol 4-phosphate + H2O <=> myo-Inositol + Orthophosphate (R01186, EC 3.1.3.25). Catalysed by myo-inositol-1(or 4)-monophosphatase: AS84_1167.
